Pathway: Metabolic pathways - Pseudomonas ogarae SWRI108 (part 7 of 10)
KEGG pathway pza01100
Organism: Pseudomonas ogarae SWRI108 (Prokaryotes > Bacteria > other Gammaproteobacteria > Pseudomonas)
Genes are placed on KEGG's reference pathway by orthology. The organism may not use every step.

## Further reactions
3-Aminopropanal <=> beta-Alanine. 3-Aminopropanal + NAD+ + H2O <=> beta-Alanine + NADH + H+ (R00904, EC 1.2.1.3). Catalysed by aldehyde dehydrogenase (NAD+): HU749_012075, HU749_013315, HU749_018670, HU749_019385.
8-Amino-7-(carboxyamino)nonanoate <=> Dethiobiotin. 8-Amino-7-(carboxyamino)nonanoate + ATP <=> Dethiobiotin + ADP + Orthophosphate (R12934, EC 6.3.3.3). Catalysed by dethiobiotin synthetase: bioD.
1D-myo-Inositol 3-phosphate <=> myo-Inositol. 1D-myo-Inositol 3-phosphate + H2O <=> myo-Inositol + Orthophosphate (R01187, EC 3.1.3.25). Catalysed by myo-inositol-1(or 4)-monophosphatase: HU749_005945.
L-Arginine <=> Agmatine. L-Arginine <=> Agmatine + CO2 (R00566, EC 4.1.1.19). Catalysed by arginine decarboxylase: speA (HU749_004280).
(S)-Malate <=> Pyruvate + CO2. (S)-Malate + NADP+ <=> Pyruvate + CO2 + NADPH + H+ (R00216, EC 1.1.1.40). Catalysed by malate dehydrogenase (oxaloacetate-decarboxylating)(NADP+): HU749_003085.
2-Oxo-2,3-dihydrofuran-5-acetate <=> 3-Oxoadipate. 2-Oxo-2,3-dihydrofuran-5-acetate + H2O <=> 3-Oxoadipate (R02991, EC 3.1.1.24). Catalysed by 3-oxoadipate enol-lactonase: pcaD (HU749_007920), HU749_008600.
sn-Glycerol 3-phosphate <=> 1-Acyl-sn-glycerol 3-phosphate. sn-Glycerol 3-phosphate + Acyl-CoA <=> 1-Acyl-sn-glycerol 3-phosphate + CoA (R00851, EC 2.3.1.15). Catalysed by glycerol-3-phosphate O-acyltransferase: plsB (HU749_006480).
1-Acyl-sn-glycerol 3-phosphate <=> Phosphatidate. Phosphatidate + CoA <=> 1-Acyl-sn-glycerol 3-phosphate + Acyl-CoA (R02241, EC 2.3.1.51). Catalysed by 1-acyl-sn-glycerol-3-phosphate acyltransferase: HU749_000930, HU749_021095.
(S)-1-Pyrroline-5-carboxylate <=> L-Proline. L-Proline + NAD+ <=> (S)-1-Pyrroline-5-carboxylate + NADH + H+ (R01248, EC 1.5.1.2). Catalysed by pyrroline-5-carboxylate reductase: HU749_019300, HU749_028130.
N6-Hydroxy-L-lysine <=> N6-Acetyl-N6-hydroxy-L-lysine. Acetyl-CoA + N6-Hydroxy-L-lysine <=> CoA + N6-Acetyl-N6-hydroxy-L-lysine (R03168, EC 2.3.1.102). Catalysed by acetyl CoA:N6-hydroxylysine acetyl transferase: HU749_009940.
Prephenate <=> 3-(4-Hydroxyphenyl)pyruvate. Prephenate + NAD+ <=> 3-(4-Hydroxyphenyl)pyruvate + CO2 + NADH + H+ (R01728, EC 1.3.1.12). Catalysed by cyclohexadieny/prephenate dehydrogenase / 3-phosphoshikimate 1-carboxyvinyltransferase: HU749_009360.
Benzaldehyde <=> Benzoate. Benzaldehyde + NAD+ + H2O <=> Benzoate + NADH + H+ (R01419, EC 1.2.1.28). Catalysed by benzaldehyde dehydrogenase (NAD): HU749_015500.
Siroheme <=> 12,18-Didecarboxysiroheme. Siroheme <=> 12,18-Didecarboxysiroheme + 2 CO2 (R12000, EC 4.1.1.111). Catalysed by siroheme decarboxylase: HU749_017115, HU749_017120, HU749_017125, HU749_017130.
L-Arogenate <=> L-Phenylalanine. L-Arogenate <=> L-Phenylalanine + H2O + CO2 (R00691, EC 4.2.1.51, 4.2.1.91). Catalysed by cyclohexadienyl dehydratase: HU749_016545; chorismate mutase / prephenate dehydratase: pheA.
L-Ornithine <=> Putrescine. L-Ornithine <=> Putrescine + CO2 (R00670, EC 4.1.1.17). Catalysed by ornithine decarboxylase: HU749_005280.
Nitrite <=> Ammonia. Ammonia + 3 NADP+ + 2 H2O <=> Nitrite + 3 NADPH + 3 H+ (R00789, EC 1.7.1.4). Catalysed by nitrite reductase [NAD(P)H] small subunit: nirD; nitrite reductase [NAD(P)H] large subunit: nirB.
Hexadecanoic acid <=> Palmitoyl-CoA. ATP + Hexadecanoic acid + CoA <=> AMP + Palmitoyl-CoA + Diphosphate (R01280, EC 6.2.1.3). Catalysed by long-chain-fatty-acid---CoA ligase: fadD2 (HU749_007720), fadD1 (HU749_007725), HU749_013690.
Ubiquinone + NADH + H+ => Ubiquinol + NAD+. Ubiquinone + NADH + H+ + 4 H+ <=> Ubiquinol + NAD+ + 4 H+ (R11945, EC 7.1.1.2). Catalysed by NADH-quinone oxidoreductase subunit A: HU749_019020; NADH-quinone oxidoreductase subunit B: HU749_019025; NADH-quinone oxidoreductase subunit E: nuoE (HU749_019035); NADH-quinone oxidoreductase subunit F: nuoF (HU749_019040); NADH-quinone oxidoreductase subunit G: nuoG (HU749_019045); NADH-quinone oxidoreductase subunit H: nuoH (HU749_019050); NADH-quinone oxidoreductase subunit I: nuoI (HU749_019055); NADH-quinone oxidoreductase subunit J: nuoJ (HU749_019060); NADH-quinone oxidoreductase subunit K: nuoK (HU749_019065); NADH-quinone oxidoreductase subunit L: nuoL (HU749_019070); NADH-quinone oxidoreductase subunit M: nuoM (HU749_019075); NADH-quinone oxidoreductase subunit N: nuoN (HU749_019080); NADH-quinone oxidoreductase subunit C/D: nuoC (HU749_019030).
D-Ribose 5-phosphate <=> 5-Phospho-alpha-D-ribose 1-diphosphate. ATP + D-Ribose 5-phosphate <=> AMP + 5-Phospho-alpha-D-ribose 1-diphosphate (R01049, EC 2.7.6.1). Catalysed by ribose-phosphate pyrophosphokinase: HU749_025065.
Thiosulfate <=> Sulfate. Thiosulfate + 5 H2O + 8 Ferricytochrome c <=> 2 Sulfate + 8 Ferrocytochrome c + 10 H+ (R10151). Catalysed by sulfur-oxidizing protein SoxY: HU749_015410.
2-Oxoadipate <=> Glutaryl-CoA. 2-Oxoadipate + CoA + NAD+ <=> Glutaryl-CoA + CO2 + NADH + H+ (R01933, EC 1.2.1.-). Catalysed by dihydrolipoyl dehydrogenase: lpdA; 2-oxoglutarate dehydrogenase E2 component (dihydrolipoamide succinyltransferase): odhB.
3-Dehydroshikimate <=> 3,4-Dihydroxybenzoate. 3-Dehydroshikimate <=> 3,4-Dihydroxybenzoate + H2O (R01627, EC 4.2.1.118). Catalysed by 3-dehydroshikimate dehydratase: HU749_025890.
Malonyl-[acyl-carrier protein] + Hexadecanoyl-[acp] <=> 3-Oxostearoyl-[acp]. Hexadecanoyl-[acp] + Malonyl-[acyl-carrier protein] <=> 3-Oxostearoyl-[acp] + Acyl-carrier protein + CO2 (R07762, EC 2.3.1.179, 2.3.1.41). Catalysed by 3-oxoacyl-[acyl-carrier-protein] synthase I: HU749_003265, HU749_015715, fabB; 3-oxoacyl-[acyl-carrier-protein] synthase II: HU749_003250, fabF.
3-Oxostearoyl-[acp] <=> (3R)-3-Hydroxyoctadecanoyl-[acyl-carrier protein]. 3-Oxostearoyl-[acp] + NADPH + H+ <=> (3R)-3-Hydroxyoctadecanoyl-[acyl-carrier protein] + NADP+ (R07763, EC 1.1.1.100). Catalysed by 3-oxoacyl-[acyl-carrier protein] reductase: HU749_002300, fabG, HU749_004330, HU749_011975, HU749_012490, HU749_012495, HU749_015695, HU749_016685, HU749_020870, HU749_023120.
(3R)-3-Hydroxyoctadecanoyl-[acyl-carrier protein] <=> (2E)-Octadecenoyl-[acp]. (3R)-3-Hydroxyoctadecanoyl-[acyl-carrier protein] <=> (2E)-Octadecenoyl-[acp] + H2O (R07764, EC 2.3.1.-, 4.2.1.-). Catalysed by 3-hydroxyacyl-[acyl-carrier-protein] dehydratase: fabZ.
(2E)-Octadecenoyl-[acp] <=> Octadecanoyl-[acyl-carrier protein]. (2E)-Octadecenoyl-[acp] + NADH + H+ <=> Octadecanoyl-[acyl-carrier protein] + NAD+ (R07765, EC 1.3.1.9). Catalysed by enoyl-[acyl-carrier protein] reductase I: HU749_017700.
Retinol <=> Retinal. Retinol + NAD+ <=> Retinal + NADH + H+ (R02124, EC 1.1.1.1). Catalysed by alcohol dehydrogenase: HU749_019465; S-(hydroxymethyl)glutathione dehydrogenase / alcohol dehydrogenase: HU749_006680, HU749_019290; alcohol dehydrogenase, propanol-preferring: HU749_014030.
CoA <=> Acyl-carrier protein. CoA + Apo-[acyl-carrier protein] <=> Adenosine 3',5'-bisphosphate + Acyl-carrier protein (R01625, EC 2.7.8.7). Catalysed by enterobactin synthetase component D / holo-[acyl-carrier protein] synthase: HU749_022630.
Acyl-carrier protein <=> Pantetheine 4'-phosphate. Acyl-carrier protein + H2O <=> Pantetheine 4'-phosphate + Apo-[acyl-carrier protein] (R01623, EC 3.1.4.14). Catalysed by acyl carrier protein phosphodiesterase: HU749_007980.
Pantetheine 4'-phosphate <=> Dephospho-CoA. Dephospho-CoA + H2O <=> Pantetheine 4'-phosphate + AMP (R03036, EC 3.6.1.9). Catalysed by nucleoside triphosphate diphosphatase: mazG (HU749_022510).
Acetoacetyl-CoA <=> Acetoacetate. Succinyl-CoA + Acetoacetate <=> Succinate + Acetoacetyl-CoA (R00410, EC 2.8.3.5). Catalysed by 3-oxoacid CoA-transferase subunit A: HU749_011355; 3-oxoacid CoA-transferase subunit B: HU749_011350.
Acetoacetyl-CoA <=> Acetoacetate. ATP + Acetoacetate + CoA <=> AMP + Diphosphate + Acetoacetyl-CoA (R01357, EC 6.2.1.16). Catalysed by acetoacetyl-CoA synthetase: HU749_011655.
Acetoacetyl-CoA <=> (S)-3-Hydroxybutanoyl-CoA. (S)-3-Hydroxybutanoyl-CoA + NADP+ <=> Acetoacetyl-CoA + NADPH + H+ (R01976, EC 1.1.1.157). Catalysed by 3-hydroxybutyryl-CoA dehydrogenase: HU749_013085.
(S)-3-Hydroxybutanoyl-CoA <=> (R)-3-Hydroxybutanoyl-CoA (R03276, EC 5.1.2.3). Catalysed by 3-hydroxyacyl-CoA dehydrogenase / enoyl-CoA hydratase / 3-hydroxybutyryl-CoA epimerase: HU749_021110; 3-hydroxyacyl-CoA dehydrogenase / enoyl-CoA hydratase / 3-hydroxybutyryl-CoA epimerase / enoyl-CoA isomerase: fadB.
(R)-3-Hydroxybutanoyl-CoA <=> Poly-beta-hydroxybutyrate. n (R)-3-Hydroxybutanoyl-CoA <=> Poly-beta-hydroxybutyrate + n CoA (R04254, EC 2.3.1.304). Catalysed by poly[(R)-3-hydroxyalkanoate] polymerase subunit PhaC: phaC (HU749_003035), phaC (HU749_003045).
3-Oxopropanoate <=> beta-Alanine. L-Alanine + 3-Oxopropanoate <=> Pyruvate + beta-Alanine (R00907, EC 2.6.1.18). Catalysed by beta-alanine--pyruvate transaminase: HU749_004480.
3-Oxopropanoate <=> beta-Alanine. beta-Alanine + 2-Oxoglutarate <=> 3-Oxopropanoate + L-Glutamate (R00908, EC 2.6.1.19). Catalysed by 4-aminobutyrate aminotransferase: HU749_014840; 4-aminobutyrate aminotransferase / (S)-3-amino-2-methylpropionate transaminase / 5-aminovalerate transaminase: gabT.
Propanoyl-CoA <=> Propanoyl phosphate. Propanoyl-CoA + Orthophosphate <=> Propanoyl phosphate + CoA (R00921, EC 2.3.1.8). Catalysed by phosphate acetyltransferase: pta.
Propanoyl-CoA <=> 2-Methylacetoacetyl-CoA. Propanoyl-CoA + Acetyl-CoA <=> CoA + 2-Methylacetoacetyl-CoA (R00927, EC 2.3.1.16). Catalysed by acetyl-CoA acyltransferase: HU749_009255, fadA.
Propanoyl-CoA <=> Enzyme N6-(S-propyldihydrolipoyl)lysine. Propanoyl-CoA + Enzyme N6-(dihydrolipoyl)lysine <=> CoA + Enzyme N6-(S-propyldihydrolipoyl)lysine (R10998, EC 2.3.1.168). Catalysed by 2-oxoisovalerate dehydrogenase E2 component (dihydrolipoyl transacylase): HU749_018160.
Fumarate <=> L-Aspartate. L-Aspartate <=> Fumarate + Ammonia (R00490, EC 4.3.1.1). Catalysed by aspartate ammonia-lyase: aspA (HU749_001440).
L-Glutamate <=> L-Glutamine. L-Glutamine + H2O <=> L-Glutamate + Ammonia (R00256, EC 3.5.1.2, 6.3.5.5). Catalysed by glutaminase: glsB (HU749_011395); carbamoyl-phosphate synthase large subunit: carB; carbamoyl-phosphate synthase small subunit: carA.
2-Oxoglutaramate <=> 2-Oxoglutarate. 2-Oxoglutaramate + H2O <=> 2-Oxoglutarate + Ammonia (R00269, EC 3.5.1.3). Catalysed by omega-amidase: HU749_006050.
L-Glutamate <=> D-Glutamate (R00260, EC 5.1.1.3). Catalysed by glutamate racemase: murI (HU749_025020).
2-Oxoglutarate <=> L-Glutamate. 2 L-Glutamate + NADP+ <=> L-Glutamine + 2-Oxoglutarate + NADPH + H+ (R00114, EC 1.4.1.13). Catalysed by glutamate synthase (NADPH) large chain: gltB; glutamate synthase (NADPH) small chain: HU749_003140.
L-Glutamate <=> (S)-1-Pyrroline-5-carboxylate. (S)-1-Pyrroline-5-carboxylate + NAD+ + 2 H2O <=> L-Glutamate + NADH + H+ (R00707, EC 1.2.1.88). Catalysed by RHH-type transcriptional regulator, proline utilization regulon repressor / proline dehydrogenase / delta 1-pyrroline-5-carboxylate dehydrogenase: putA.
2-Oxoglutarate <=> L-Glutamate. L-Glutamate + NAD+ + H2O <=> 2-Oxoglutarate + Ammonia + NADH + H+ (R00243, EC 1.4.1.2). Catalysed by glutamate dehydrogenase: HU749_017460.
Glyoxylate <=> 2-Hydroxy-3-oxopropanoate. 2 Glyoxylate <=> 2-Hydroxy-3-oxopropanoate + CO2 (R00013, EC 4.1.1.47). Catalysed by tartronate-semialdehyde synthase: gcl (HU749_021900).
Glyoxylate <=> Glycolate. Glycolate + NADP+ <=> Glyoxylate + NADPH + H+ (R00465, EC 1.1.1.79). Catalysed by glyoxylate/hydroxypyruvate/2-ketogluconate reductase: HU749_024615; glyoxylate/hydroxypyruvate reductase: HU749_018575.
(4R)-4-Hydroxy-2-oxoglutarate <=> L-erythro-4-Hydroxyglutamate. L-erythro-4-Hydroxyglutamate + 2-Oxoglutarate <=> (4R)-4-Hydroxy-2-oxoglutarate + L-Glutamate (R05052, EC 2.6.1.1). Catalysed by aspartate aminotransferase: HU749_008825.
L-erythro-4-Hydroxyglutamate <=> L-1-Pyrroline-3-hydroxy-5-carboxylate. L-1-Pyrroline-3-hydroxy-5-carboxylate + NAD+ + 2 H2O <=> L-erythro-4-Hydroxyglutamate + NADH + H+ (R04444, EC 1.2.1.88). Catalysed by RHH-type transcriptional regulator, proline utilization regulon repressor / proline dehydrogenase / delta 1-pyrroline-5-carboxylate dehydrogenase: putA.
L-erythro-4-Hydroxyglutamate <=> L-1-Pyrroline-3-hydroxy-5-carboxylate. L-1-Pyrroline-3-hydroxy-5-carboxylate + NADP+ + 2 H2O <=> L-erythro-4-Hydroxyglutamate + NADPH + H+ (R04445, EC 1.2.1.88). Catalysed by RHH-type transcriptional regulator, proline utilization regulon repressor / proline dehydrogenase / delta 1-pyrroline-5-carboxylate dehydrogenase: putA.
L-erythro-4-Hydroxyglutamate <=> L-4-Hydroxyglutamate semialdehyde. L-erythro-4-Hydroxyglutamate + NADH + H+ <=> L-4-Hydroxyglutamate semialdehyde + NAD+ + H2O (R05051, EC 1.2.1.88). Catalysed by RHH-type transcriptional regulator, proline utilization regulon repressor / proline dehydrogenase / delta 1-pyrroline-5-carboxylate dehydrogenase: putA.
Glyoxylate <=> Glycolate. Glycolate + Acceptor <=> Glyoxylate + Reduced acceptor (R00476, EC 1.1.99.14). Catalysed by glycolate dehydrogenase FAD-linked subunit: glcD; glycolate dehydrogenase FAD-binding subunit: glcE; glycolate dehydrogenase iron-sulfur subunit: glcF.
Pyridoxine <=> Pyridoxine phosphate. ATP + Pyridoxine <=> ADP + Pyridoxine phosphate (R01909, EC 2.7.1.35). Catalysed by pyridoxine kinase: pdxY (HU749_000630).
Hydroxypyruvate <=> 2-Hydroxy-3-oxopropanoate (R01394, EC 5.3.1.22). Catalysed by hydroxypyruvate isomerase: HU749_012880, hyi (HU749_021905).
Glycine <=> L-Threonine. L-Threonine <=> Glycine + Acetaldehyde (R00751, EC 4.1.2.48). Catalysed by threonine aldolase: ltaE (HU749_022780), HU749_027600.
Glycine <=> Hydrogen cyanide. Glycine + 2 Acceptor <=> Hydrogen cyanide + CO2 + 2 Reduced acceptor (R05704, EC 1.4.99.5). Catalysed by hydrogen cyanide synthase HcnA: hcnA (HU749_018045); hydrogen cyanide synthase HcnB: hcnB (HU749_018040); hydrogen cyanide synthase HcnC: hcnC (HU749_018035).
Ammonia <=> Hydroxylamine. Ammonia + NAD+ + H2O <=> Hydroxylamine + NADH + H+ (R00143, EC 1.7.99.1). Catalysed by nitrite reductase (NO-forming) / hydroxylamine reductase: HU749_017095.
Ammonia <=> Carbamoyl phosphate. ATP + Ammonia + HCO3- <=> ADP + Carbamoyl phosphate + H2O (R00150, EC 2.7.2.2). Catalysed by carbamate kinase: arcC (HU749_007545).
alpha-Aminopropiononitrile <=> Alanine. alpha-Aminopropiononitrile + 2 H2O <=> Alanine + Ammonia (R03542, EC 3.5.5.1). Catalysed by nitrilase: HU749_014440.
gamma-Amino-gamma-cyanobutanoate <=> Glutamate. gamma-Amino-gamma-cyanobutanoate + 2 H2O <=> Glutamate + Ammonia (R01887, EC 3.5.5.1). Catalysed by nitrilase: HU749_014440.
L-Aspartate <=> D-Aspartate (R00491, EC 5.1.1.13). Catalysed by aspartate racemase: HU749_010720.
Oxaloacetate <=> Pyruvate. Oxaloacetate <=> Pyruvate + CO2 (R00217, EC 4.1.1.112). Catalysed by oxaloacetate decarboxylase: HU749_011075.
Acetate <=> Acetyl-CoA. ATP + Acetate + CoA <=> ADP + Acetyl-CoA + Orthophosphate (R00229, EC 6.2.1.13). Catalysed by acetate---CoA ligase (ADP-forming): HU749_011930.
Acetate <=> Acetyl adenylate. ATP + Acetate <=> Diphosphate + Acetyl adenylate (R00316, EC 6.2.1.1). Catalysed by acetyl-CoA synthetase: HU749_015925, acs.
Acetyl adenylate <=> Acetyl-CoA. Acetyl adenylate + CoA <=> AMP + Acetyl-CoA (R00236, EC 6.2.1.1). Catalysed by acetyl-CoA synthetase: HU749_015925, acs.
Acetaldehyde <=> Acetate. Acetaldehyde + NAD+ + H2O <=> Acetate + NADH + H+ (R00710, EC 1.2.1.3). Catalysed by aldehyde dehydrogenase (NAD+): HU749_012075, HU749_013315, HU749_018670, HU749_019385.
Acetaldehyde <=> Acetate. Acetaldehyde + NADP+ + H2O <=> Acetate + NADPH + H+ (R00711, EC 1.2.1.-). Catalysed by aldehyde dehydrogenase: HU749_015425, HU749_026280.
Pyruvate <=> Acetyl-CoA. Pyruvate + CoA + NAD+ <=> Acetyl-CoA + CO2 + NADH + H+ (R00209, EC 1.2.1.104). Catalysed by pyruvate dehydrogenase E1 component: aceE (HU749_003475), mdeB (HU749_012580); dihydrolipoyl dehydrogenase: lpdA; pyruvate dehydrogenase E2 component (dihydrolipoyllysine-residue acetyltransferase): aceF (HU749_003470), HU749_017285.
Pyruvate <=> (R)-Lactate. (R)-Lactate + Acceptor <=> Pyruvate + Reduced acceptor (R00297, EC 1.1.99.6). Catalysed by D-lactate dehydrogenase: HU749_005020.
Pyruvate <=> (R)-Lactate. (R)-Lactate + NAD+ <=> Pyruvate + NADH + H+ (R00704, EC 1.1.1.28). Catalysed by D-lactate dehydrogenase: HU749_022535.
Pyruvate <=> L-Cysteine. L-Cysteine + H2O <=> Hydrogen sulfide + Pyruvate + Ammonia (R00782, EC 4.4.1.1, 4.4.1.13). Catalysed by cysteine-S-conjugate beta-lyase: HU749_015560; cystathionine gamma-lyase / homocysteine desulfhydrase: HU749_021595.
L-Cystine <=> Thiocysteine. L-Cystine + H2O <=> Pyruvate + Ammonia + Thiocysteine (R02408, EC 4.4.1.1, 4.4.1.13). Catalysed by cysteine-S-conjugate beta-lyase: HU749_015560; cystathionine gamma-lyase / homocysteine desulfhydrase: HU749_021595.
L-Cysteate <=> 3-Sulfopyruvate. L-Cysteate + 2-Oxoglutarate <=> 3-Sulfopyruvate + L-Glutamate (R02433, EC 2.6.1.1). Catalysed by aspartate aminotransferase: HU749_008825.
D-Alanine <=> D-Alanyl-D-alanine. ATP + 2 D-Alanine <=> ADP + Orthophosphate + D-Alanyl-D-alanine (R01150, EC 6.3.2.4). Catalysed by D-alanine-D-alanine ligase: HU749_024295.
Pyruvate <=> Mercaptopyruvate. Mercaptopyruvate + Thioredoxin <=> Hydrogen sulfide + Pyruvate + Thioredoxin disulfide (R03105, EC 2.8.1.2). Catalysed by thiosulfate/3-mercaptopyruvate sulfurtransferase: HU749_003690, HU749_028240.
D-Cysteine <=> Pyruvate. D-Cysteine + H2O <=> Hydrogen sulfide + Ammonia + Pyruvate (R01874, EC 4.4.1.15). Catalysed by D-cysteine desulfhydrase: HU749_002290.
Pyruvate <=> Acetate. Pyruvate + Ubiquinone + H2O <=> Acetate + Ubiquinol + CO2 (R03145, EC 1.2.5.1). Catalysed by pyruvate dehydrogenase (quinone): HU749_017340.
3-Sulfinylpyruvate <=> 3-Sulfino-L-alanine. 3-Sulfino-L-alanine + 2-Oxoglutarate <=> 3-Sulfinylpyruvate + L-Glutamate (R02619, EC 2.6.1.1). Catalysed by aspartate aminotransferase: HU749_008825.
L-Cysteine + [Enzyme]-cysteine <=> [Enzyme]-S-sulfanylcysteine. [Enzyme]-cysteine + L-Cysteine <=> [Enzyme]-S-sulfanylcysteine + L-Alanine (R07460, EC 2.8.1.7). Catalysed by cysteine desulfurase: HU749_005965, HU749_020730.
Mercaptopyruvate <=> L-Cysteine. L-Cysteine + 2-Oxoglutarate <=> Mercaptopyruvate + Glutamate (R00896, EC 2.6.1.1). Catalysed by aspartate aminotransferase: HU749_008825.
Phosphoenolpyruvate <=> Pyruvate. Nucleoside triphosphate + Pyruvate <=> NDP + Phosphoenolpyruvate (R02320, EC 2.7.1.40). Catalysed by pyruvate kinase: pyk.
Oxaloacetate <=> L-Aspartate. L-Aspartate + H2O + Oxygen <=> Oxaloacetate + Ammonia + Hydrogen peroxide (R00357, EC 1.4.3.16). Catalysed by L-aspartate oxidase: nadB.
Glyoxylate <=> Glycolate. Glycolate + NAD+ <=> Glyoxylate + NADH + H+ (R00717, EC 1.1.1.29). Catalysed by glycerate dehydrogenase: HU749_005645.
2-Oxoglutarate <=> Succinyl-CoA. 2-Oxoglutarate + CoA + NAD+ <=> Succinyl-CoA + CO2 + NADH + H+ (R08549, EC 1.2.1.105). Catalysed by 2-oxoglutarate dehydrogenase E1 component: HU749_021825; dihydrolipoyl dehydrogenase: lpdA; 2-oxoglutarate dehydrogenase E2 component (dihydrolipoamide succinyltransferase): odhB.
D-Glutamate <=> D-Glutamine. D-Glutamine + H2O <=> D-Glutamate + Ammonia (R01579, EC 3.5.1.2). Catalysed by glutaminase: glsB.
5'-Methylthioadenosine <=> 5'-S-Methyl-5'-thioinosine. 5'-Methylthioadenosine + H2O <=> 5'-S-Methyl-5'-thioinosine + Ammonia (R09660, EC 3.5.4.31). Catalysed by 5-methylthioadenosine/S-adenosylhomocysteine deaminase: HU749_009330.
Succinate semialdehyde <=> 2,4-Dihydroxyhept-2-enedioate. Succinate semialdehyde + Pyruvate <=> 2,4-Dihydroxyhept-2-enedioate (R01647, EC 4.1.2.52). Catalysed by 4-hydroxy-2-oxoheptanedioate aldolase: hpaI (HU749_016640).
2-Methylpropanoyl-CoA <=> 2-Methylprop-2-enoyl-CoA. 2-Methylpropanoyl-CoA + Acceptor <=> 2-Methylprop-2-enoyl-CoA + Reduced acceptor (R02661, EC 1.3.8.1, 1.3.8.7). Catalysed by butyryl-CoA dehydrogenase: HU749_015910; acyl-CoA dehydrogenase: HU749_011070.
2-Methylprop-2-enoyl-CoA <=> (S)-3-Hydroxyisobutyryl-CoA. 2-Methylprop-2-enoyl-CoA + H2O <=> (S)-3-Hydroxyisobutyryl-CoA (R04224, EC 4.2.1.17). Catalysed by enoyl-CoA hydratase: HU749_015905; 3-hydroxyacyl-CoA dehydrogenase / enoyl-CoA hydratase / 3-hydroxybutyryl-CoA epimerase: HU749_021110; 3-hydroxyacyl-CoA dehydrogenase / enoyl-CoA hydratase / 3-hydroxybutyryl-CoA epimerase / enoyl-CoA isomerase: fadB.
(S)-3-Hydroxyisobutyrate <=> (S)-Methylmalonate semialdehyde. (S)-3-Hydroxyisobutyrate + NAD+ <=> (S)-Methylmalonate semialdehyde + NADH + H+ (R05066, EC 1.1.1.31). Catalysed by 3-hydroxyisobutyrate dehydrogenase: mmsB (HU749_004555), HU749_011970.
(S)-Methylmalonate semialdehyde <=> Propanoyl-CoA. (S)-Methylmalonate semialdehyde + CoA + NAD+ <=> Propanoyl-CoA + CO2 + NADH + H+ (R00935, EC 1.2.1.27). Catalysed by malonate-semialdehyde dehydrogenase (acetylating) / methylmalonate-semialdehyde dehydrogenase: HU749_004485, HU749_004550, HU749_018005.
(S)-Methylmalonate semialdehyde <=> Methylmalonate. (S)-Methylmalonate semialdehyde + NAD+ + H2O <=> Methylmalonate + NADH + H+ (R03869, EC 1.2.1.3). Catalysed by aldehyde dehydrogenase (NAD+): HU749_012075, HU749_013315, HU749_018670, HU749_019385.
(S)-Methylmalonate semialdehyde <=> L-3-Aminoisobutanoate. L-Alanine + (S)-Methylmalonate semialdehyde <=> Pyruvate + L-3-Aminoisobutanoate (R04187, EC 2.6.1.18). Catalysed by beta-alanine--pyruvate transaminase: HU749_004480.
(S)-Methylmalonate semialdehyde <=> L-3-Aminoisobutanoate. L-3-Aminoisobutanoate + 2-Oxoglutarate <=> (S)-Methylmalonate semialdehyde + L-Glutamate (R04188, EC 2.6.1.22). Catalysed by 4-aminobutyrate aminotransferase / (S)-3-amino-2-methylpropionate transaminase / 5-aminovalerate transaminase: gabT.
2-Methylpropanoyl-CoA <=> [Dihydrolipoyllysine-residue (2-methylpropanoyl)transferase] S-(2-methylpropanoyl)dihydrolipoyllysine. 2-Methylpropanoyl-CoA + Enzyme N6-(dihydrolipoyl)lysine <=> CoA + [Dihydrolipoyllysine-residue (2-methylpropanoyl)transferase] S-(2-methylpropanoyl)dihydrolipoyllysine (R02662, EC 2.3.1.168). Catalysed by 2-oxoisovalerate dehydrogenase E2 component (dihydrolipoyl transacylase): HU749_018160.
D-Phenylalanine <=> Phenylpyruvate. D-Phenylalanine + H2O + Quinone <=> Phenylpyruvate + Ammonia + Hydroquinone (R01374, EC 1.4.5.1). Catalysed by D-amino-acid dehydrogenase: dadA (HU749_000040), HU749_004880.
Phenylpyruvate <=> 2-Hydroxyphenylacetate. Phenylpyruvate + Oxygen <=> 2-Hydroxyphenylacetate + CO2 (R01372, EC 1.13.11.27). Catalysed by 4-hydroxyphenylpyruvate dioxygenase: hppD.
2-Phenylacetamide <=> Phenylacetic acid. 2-Phenylacetamide + H2O <=> Phenylacetic acid + Ammonia (R02540, EC 3.5.1.4). Catalysed by amidase: HU749_013895, HU749_016720, HU749_019530.
Phenylacetic acid <=> Phenylacetaldehyde. Phenylacetaldehyde + NAD+ + H2O <=> Phenylacetic acid + NADH + H+ (R02536, EC 1.2.1.39). Catalysed by phenylacetaldehyde dehydrogenase: HU749_014835, HU749_016715.
3-Fumarylpyruvate <=> Fumarate + Pyruvate. 3-Fumarylpyruvate + H2O <=> Fumarate + Pyruvate (R01085, EC 3.7.1.20). Catalysed by fumarylpyruvate hydrolase: HU749_021055.
L-Phenylalanine <=> N-Acetyl-L-phenylalanine. Acetyl-CoA + L-Phenylalanine <=> CoA + N-Acetyl-L-phenylalanine (R00693, EC 2.3.1.53). Catalysed by L-phenylalanine/L-methionine N-acetyltransferase: HU749_016360.
L-Phenylalanine <=> 2-Phenylacetamide. L-Phenylalanine + Oxygen <=> 2-Phenylacetamide + CO2 (R00698, EC 1.11.1.21). Catalysed by catalase-peroxidase: katG (HU749_004655).
L-Phenylalanine <=> L-Tyrosine. Tetrahydrobiopterin + L-Phenylalanine + Oxygen <=> Dihydrobiopterin + L-Tyrosine + H2O (R01795, EC 1.14.16.1). Catalysed by phenylalanine-4-hydroxylase: phhA (HU749_008835).
4-Hydroxyphenylglyoxylate <=> L-4-Hydroxyphenylglycine. 4-Hydroxyphenylglyoxylate + L-Tyrosine <=> L-4-Hydroxyphenylglycine + 3-(4-Hydroxyphenyl)pyruvate (R06626, EC 2.6.1.103). Catalysed by (S)-3,5-dihydroxyphenylglycine transaminase: HU749_021600.
4-Hydroxyphenylacetaldehyde <=> 4-Hydroxyphenylacetate. 4-Hydroxyphenylacetaldehyde + NAD+ + H2O <=> 4-Hydroxyphenylacetate + NADH + H+ (R02695, EC 1.2.1.39). Catalysed by phenylacetaldehyde dehydrogenase: HU749_014835, HU749_016715.
4-Hydroxyphenylacetate <=> 3,4-Dihydroxyphenylacetate. 4-Hydroxyphenylacetate + Oxygen + NADH + H+ <=> 3,4-Dihydroxyphenylacetate + NAD+ + H2O (R02698, EC 1.14.14.9). Catalysed by 4-hydroxyphenylacetate 3-hydroxylase, reductase component: HU749_016650; 4-hydroxyphenylacetate 3-monooxygenase: HU749_016655.
Mandelonitrile <=> Prunasin. Prunasin + H2O <=> Mandelonitrile + D-Glucose (R02558, EC 3.2.1.21). Catalysed by beta-glucosidase: bglX (HU749_008020).
Prunasin <=> Amygdalin. Prunasin + D-Glucose <=> Amygdalin + H2O (R02985, EC 3.2.1.21). Catalysed by beta-glucosidase: bglX.
Quercetin <=> Isoquercitrin. Isoquercitrin + H2O <=> Quercetin + beta-D-Glucose (R13065, EC 3.2.1.21). Catalysed by beta-glucosidase: bglX.
Feruloyl-CoA <=> 4-Hydroxy-3-methoxyphenyl-beta-hydroxypropanoyl-CoA. Feruloyl-CoA + H2O <=> 4-Hydroxy-3-methoxyphenyl-beta-hydroxypropanoyl-CoA (R05772, EC 4.1.2.61). Catalysed by feruloyl-CoA hydratase/lyase: HU749_014410.
4-Hydroxy-3-methoxyphenyl-beta-hydroxypropanoyl-CoA <=> 4-Hydroxy-3-methoxy-benzaldehyde. 4-Hydroxy-3-methoxyphenyl-beta-hydroxypropanoyl-CoA <=> 4-Hydroxy-3-methoxy-benzaldehyde + Acetyl-CoA (R05773, EC 4.1.2.61). Catalysed by feruloyl-CoA hydratase/lyase: HU749_014410.
4-Hydroxy-3-methoxy-benzaldehyde <=> Vanillate. 4-Hydroxy-3-methoxy-benzaldehyde + NAD+ + H2O <=> Vanillate + NADH + H+ (R05699, EC 1.2.1.67). Catalysed by vanillin dehydrogenase: HU749_014415.
Ferulate <=> Feruloyl-CoA. Ferulate + CoA + ATP <=> Feruloyl-CoA + Products of ATP breakdown (R05744, EC 6.2.1.34). Catalysed by trans-feruloyl-CoA synthase: HU749_014420.
4-Coumaryl alcohol <=> p-Hydroxyphenyl lignin (R04007, EC 1.11.1.21). Catalysed by catalase-peroxidase: katG.
Coniferyl alcohol <=> Guaiacyl lignin (R02596, EC 1.11.1.21). Catalysed by catalase-peroxidase: katG.
Sinapyl alcohol <=> Syringyl lignin (R03919, EC 1.11.1.21). Catalysed by catalase-peroxidase: katG.
Itaconate <=> Itaconyl-CoA. ATP + Itaconate + CoA <=> ADP + Orthophosphate + Itaconyl-CoA (R02404, EC 6.2.1.5). Catalysed by succinyl-CoA synthetase alpha subunit: sucD; succinyl-CoA synthetase beta subunit: sucC.
2-Deoxy-5-keto-D-gluconic acid 6-phosphate <=> 2-Deoxy-5-keto-D-gluconic acid. 2-Deoxy-5-keto-D-gluconic acid + ATP <=> 2-Deoxy-5-keto-D-gluconic acid 6-phosphate + ADP (R05661, EC 2.7.1.92). Catalysed by 5-dehydro-2-deoxygluconokinase: iolC (HU749_018020).
GTP <=> GMP. GTP + H2O <=> GMP + Diphosphate (R00426, EC 3.6.1.9). Catalysed by nucleoside triphosphate diphosphatase: mazG.
GTP <=> Guanosine 3'-diphosphate 5'-triphosphate. ATP + GTP <=> AMP + Guanosine 3'-diphosphate 5'-triphosphate (R00429, EC 2.7.6.5). Catalysed by GTP pyrophosphokinase: relA (HU749_022515); GTP diphosphokinase / guanosine-3',5'-bis(diphosphate) 3'-diphosphatase: spoT (HU749_000170).
Guanosine 3'-diphosphate 5'-triphosphate <=> Guanosine 3',5'-bis(diphosphate). Guanosine 3'-diphosphate 5'-triphosphate + H2O <=> Guanosine 3',5'-bis(diphosphate) + Orthophosphate (R03409, EC 3.6.1.11, 3.6.1.40). Catalysed by exopolyphosphatase / guanosine-5'-triphosphate,3'-diphosphate pyrophosphatase: HU749_013605, ppx (HU749_028875).
Guanosine 3',5'-bis(diphosphate) <=> GDP. Guanosine 3',5'-bis(diphosphate) + H2O <=> GDP + Diphosphate (R00336, EC 3.1.7.2). Catalysed by GTP diphosphokinase / guanosine-3',5'-bis(diphosphate) 3'-diphosphatase: spoT.
GDP <=> GTP. GTP + Pyruvate <=> GDP + Phosphoenolpyruvate (R00430, EC 2.7.1.40). Catalysed by pyruvate kinase: pyk.
GTP <=> 3',5'-Cyclic GMP. GTP <=> 3',5'-Cyclic GMP + Diphosphate (R00434, EC 4.6.1.1). Catalysed by adenylate cyclase, class 1: HU749_029020.
Guanine <=> GMP. GMP + Diphosphate <=> Guanine + 5-Phospho-alpha-D-ribose 1-diphosphate (R01229, EC 2.4.2.22, 2.4.2.8). Catalysed by hypoxanthine phosphoribosyltransferase: HU749_024960; xanthine phosphoribosyltransferase: HU749_000010.
Xanthine <=> Xanthosine 5'-phosphate. Xanthosine 5'-phosphate + Diphosphate <=> Xanthine + 5-Phospho-alpha-D-ribose 1-diphosphate (R02142, EC 2.4.2.22, 2.4.2.8). Catalysed by hypoxanthine phosphoribosyltransferase: HU749_024960; xanthine phosphoribosyltransferase: HU749_000010.
Xanthosine 5'-phosphate <=> Xanthosine. Xanthosine 5'-phosphate + H2O <=> Xanthosine + Orthophosphate (R02719, EC 3.1.3.5). Catalysed by 5'-nucleotidase: HU749_009650; 5'/3'-nucleotidase: surE.
Xanthosine <=> Xanthine. Xanthosine + Orthophosphate <=> Xanthine + alpha-D-Ribose 1-phosphate (R02297, EC 2.4.2.1). Catalysed by purine/pyrimidine-nucleoside phosphorylase: HU749_009900.
dGTP <=> dGMP. dGTP + H2O <=> dGMP + Diphosphate (R01855, EC 3.6.1.-). Catalysed by XTP/dITP diphosphohydrolase: rdgB (HU749_028160).
